AGORA2 Escherichia coli TW09098: NAD metabolism
Organism: Escherichia coli TW09098
18 reactions and 16 genes.

1. L-aspartate oxidase (ASPO1), EC 1.4.3.16
   L-aspartate + H2O + O2 => Hydrogen peroxide + Ammonium + Oxaloacetate  (cytosol)
   Genes: ECTW09098_RS09400
   MetaNetX MNXR81763

2. L-aspartate oxidase (ASPO5), EC 1.4.3.16
   L-aspartate + Fumarate => H+ + Iminoaspartate + Succinate  (cytosol)

3. quinolinate synthase (QULNS), EC 4.1.99.-
   Dihydroxyacetone phosphate + Iminoaspartate => 2 H2O + phosphate + quinolinate(2-)  (cytosol)
   Genes: 1005519.3.947.peg
   MetaNetX MNXR84092

4. Nicotinate-Nucleotide Diphosphorylase (Carboxylating) (NNDPR), EC 2.4.2.19
   2 H+ + 5-Phospho-alpha-D-ribose 1-diphosphate + quinolinate(2-) => CO2 + Nicotinate D-ribonucleotide + Diphosphate  (cytosol)
   Genes: 1005519.3.266.peg
   Rhea 12736; KEGG R03348; MetaNetX MNXR101980

5. Nicotinate-Nucleotide Adenylyltransferase (NNATr), EC 2.7.7.1, 2.7.7.18
   ATP + H+ + Nicotinate D-ribonucleotide => Deamino-NAD+ + Diphosphate  (cytosol)
   Genes: 1005519.3.840.peg
   Rhea 22863; KEGG R03005; MetaNetX MNXR101978

6. NAD synthase (nh3) (NADS1), EC 6.3.1.5, 6.3.5.1
   ATP + Deamino-NAD+ + Ammonium => AMP + H+ + NAD+ + Diphosphate  (cytosol)
   Genes: 1005519.3.2355.peg
   Rhea 21191; KEGG R00189; MetaNetX MNXR101897

7. Nicotinate-nucleotide dimethylbenzimidazole phosphoribosyltransferase (NNDMBRT), EC 2.4.2.21
   5,6-Dimethylbenzimidazole + Nicotinate D-ribonucleotide => N1-(5-Phospho-alpha-D-ribosyl)-5,6-dimethylbenzimidazole + H+ + Nicotinate  (cytosol)
   Genes: ECTW09098_RS12825
   MetaNetX MNXR3837

8. NAPRTase (NAPRT), EC 2.4.2.11
   H+ + Nicotinate + 5-Phospho-alpha-D-ribose 1-diphosphate => Nicotinate D-ribonucleotide + Diphosphate  (cytosol)
   Genes: ECTW09098_RS20010
   MetaNetX MNXR101910

9. Nicotinate D-Ribonucleotide Phosphohydrolase (NT5C), EC 3.1.3.-, 3.1.3.5
   H2O + Nicotinate D-ribonucleotide => Nicotinate D-ribonucleoside + phosphate  (cytosol)
   Genes: ECTW09098_RS22385
   Rhea 30938; KEGG R03346; MetaNetX MNXR102027

10. nucleotide phosphatase (NP1_r), EC 2.4.2.1
   H+ + Nicotinate + alpha-D-Ribose 1-phosphate <=> Nicotinate D-ribonucleoside + phosphate  (cytosol)
   Genes: ECTW09098_RS25015
   MetaNetX MNXR3856

11. L-aspartate oxidase (ASPO6), EC 1.4.3.16
   L-aspartate + O2 => Hydrogen peroxide + H+ + Iminoaspartate  (cytosol)
   Genes: 1005519.3.3399.peg
   MetaNetX MNXR81767

12. NAD Kinase (NADK), EC 2.7.1.23
   ATP + NAD+ => ADP + H+ + NADP+  (cytosol)
   Genes: ECTW09098_RS09235
   Rhea 18632; KEGG R00104; MetaNetX MNXR101882

13. NAD kinase (dTTP) (NADK2), EC 2.7.1.23
   dTTP + NAD+ => dTDP + H+ + NADP+  (cytosol)
   Genes: ECTW09098_RS09235
   MetaNetX MNXR94325

14. nicotinamide-nucleotide adenylyltransferase (NMNAT), EC 2.7.7.1, 2.7.7.18
   ATP + H+ + NMN => NAD+ + Diphosphate  (cytosol)
   Genes: ECTW09098_RS24990
   Rhea 21363; KEGG R00137; MetaNetX MNXR95841

15. NMN phosphatase (NMNPH), EC 3.1.3.2
   ADP + H+ + NMN => ATP + N-Ribosylnicotinamide  (cytosol)
   Genes: ECTW09098_RS24990
   MetaNetX MNXR4644

16. Purine-Nucleoside Phosphorylase (PNP), EC 2.4.2.-, 2.4.2.1
   phosphate + N-Ribosylnicotinamide <=> H+ + Nicotinamide + alpha-D-Ribose 1-phosphate  (cytosol)
   Genes: ECTW09098_RS25015
   KEGG R02294; MetaNetX MNXR103048

17. nicotinamidase (NNAM), EC 3.5.1.19
   H2O + Nicotinamide => Nicotinate + Ammonium  (cytosol)
   Genes: ECTW09098_RS14125
   MetaNetX MNXR83458

18. NAD(P) transhydrogenase (B-specific) (THD1), EC 1.6.1.1
   NAD+ + NADPH <=> NADH + NADP+  (cytosol)
   Genes: ECTW09098_RS02395 or ECTW09098_RS14920 or ECTW09098_RS14925
   MetaNetX MNXR3771